One subsystem of AGORA2 Cutibacterium acnes TypeIA2 P acn31, a genome-scale metabolic model of Cutibacterium acnes TypeIA2 P acn31, version 2.01: 9 reactions and 12 genes.

- 5-(beta-Formylethyl)-4,6-dihydroxypicolinate + H2O + NADP+ <=> 5-(beta-Carboxyethyl)-4,6-dihydroxypicolinate + 2 H+ + NADPH in the cytosol. 5-(2-Formylethyl)-4,6-dihydroxypicolinate: NADP+ Oxidoreductase, encoded by WP_002517116.1 or TIA2EST36_RS01610.
- 5-(beta-Formylethyl)-4,6-dihydroxypicolinate + H2O + NAD+ <=> 5-(beta-Carboxyethyl)-4,6-dihydroxypicolinate + 2 H+ + NADH in the cytosol. 5-(2-Formylethyl)-4,6-dihydroxypicolinate: NAD+ Oxidoreductase, encoded by TIA2EST36_RS01610 or WP_002517116.1.
- 2 3-hydroxyanthranilate + 4 O2 => Cinnavalininate + 2 Hydrogen peroxide + 4 H+ + 2 superoxide in the cytosol. Catalase (EC 1.11.1.6), encoded by WP_002524601.1 or TIA2EST36_RS00495.
- N-(5-Phospho-D-ribosyl)anthranilate <=> 1-(2-Carboxyphenylamino)-1-deoxy-D-ribulose 5-phosphate in the cytosol. phosphoribosylanthranilate isomerase (EC 5.3.1.24), encoded by 1114969.3.1200_7.peg.
- 1-(2-Carboxyphenylamino)-1-deoxy-D-ribulose 5-phosphate + H+ => C-(3-Indolyl)-glycerol 3-phosphate + CO2 + H2O in the cytosol. indole-3-glycerol-phosphate synthase (EC 4.1.1.48), encoded by 1114969.3.1172_9.peg.
- C-(3-Indolyl)-glycerol 3-phosphate + L-serine => Glyceraldehyde 3-phosphate + H2O + L-tryptophan in the cytosol. tryptophan synthase (indoleglycerol phosphate) (EC 4.2.1.20), encoded by 1114969.3.1173_11.peg or 1114969.3.1174_10.peg.
- C-(3-Indolyl)-glycerol 3-phosphate <=> Glyceraldehyde 3-phosphate + Indole in the cytosol. (1S,2R)-1-C-(indol-3-yl)glycerol 3-phosphate (EC 4.2.1.20), encoded by (TIA2EST36_RS05610 and TIA2EST36_RS05605) or TIA2EST36_RS01530.
- Indole + L-serine => H2O + L-tryptophan in the cytosol. tryptophan synthase (indole) (EC 4.2.1.122, 4.2.1.20), encoded by (TIA2EST36_RS05605 and TIA2EST36_RS05610) or TIA2EST36_RS01530.
- H2O + L-tryptophan => Indole + Ammonium + Pyruvate in the cytosol. Tryptophanase (L-tryptophan) irreversible, encoded by TIA2EST36_RS05290.

Genes: WP_002517116.1, TIA2EST36_RS01610, WP_002524601.1, TIA2EST36_RS00495, 1114969.3.1172_9.peg, 1114969.3.1200_7.peg, TIA2EST36_RS05290, 1114969.3.1173_11.peg, 1114969.3.1174_10.peg, TIA2EST36_RS05605, TIA2EST36_RS05610, TIA2EST36_RS01530

Subsystem: Tryptophan metabolism